Aggregatibacter aphrophilus NJ8700 (cgj-tang/MAMBO_MCMC_run): genome-scale metabolic model of Aggregatibacter aphrophilus NJ8700
File Aggregatibacter_0.xml in the GitHub repository cgj-tang/MAMBO_MCMC_run.

The model has 1282 reactions, 1114 metabolites and 730 genes. Metabolites by compartment: cytosol 991, extracellular 123.
The model file names no subsystems; reactions are grouped by the subsystem or pathway that their identifiers have in BiGG, VMH, KEGG or MetaCyc, so a group may be only a fragment of its pathway.

Subsystems (reactions, genes):
- Glycerophospholipid metabolism: 175, 20
- Exchange and demand reactions: 124, 0
- Cofactor and Prosthetic Group Biosynthesis: 94, 77
- Fatty acid synthesis: 74, 7
- Transport, extracellular: 70, 35
- Nucleotide Salvage Pathway: 68, 37
- Transport: 59, 61
- Cell Envelope Biosynthesis: 52, 22
- Alternate Carbon Metabolism: 50, 48
- Lipopolysaccharide Biosynthesis / Recycling: 27, 20
- Glycolysis / Gluconeogenesis: 23, 26
- Arginine and proline metabolism: 20, 22
- Valine, leucine, and isoleucine metabolism: 20, 22
- Purine and Pyrimidine Biosynthesis: 18, 23
- Nucleotide interconversion: 17, 8
- Tyrosine, Tryptophan, and Phenylalanine Metabolism: 17, 26
- Cell wall biosynthesis: 16, 11
- Folate Metabolism: 16, 12
- Pentose phosphate pathway: 16, 16
- Peptide metabolism: 15, 5
- Citric Acid Cycle: 13, 18
- Pyruvate metabolism: 13, 17
- Histidine metabolism: 13, 12
- Oxidative Phosphorylation: 13, 27
- Pyrimidine synthesis: 12, 2
- Methionine and cysteine metabolism: 10, 11
- Reactions with no subsystem: 9, 10
- Alanine and Aspartate Metabolism: 9, 13
- Threonine and Lysine Metabolism: 9, 13
- Ubiquinone and other terpenoid-quinone biosynthesis: 8, 9
- Methionine Metabolism: 8, 7
- Exchange/demand reaction: 8, 104
- NAD Metabolism: 7, 8
- Cysteine Metabolism: 6, 11
- Terpenoid backbone biosynthesis: 6, 3
- COA SYNTHESIS: 5, 5
- Tryptophan metabolism: 5, 3
- Glycine, serine, alanine, and threonine metabolism: 5, 5
- Propanoate metabolism: 4, 9
- Tyrosine metabolism: 4, 3
- Inositol phosphate metabolism: 4, 4
- Glutathione metabolism: 4, 2
- Lipopolysaccharide biosynthesis: 4, 3
- Pentose and glucuronate interconversions: 4, 5
- Fatty acid activation: 4, 3
- Fructose and mannose metabolism: 4, 4
- Glycine and Serine Metabolism: 4, 4
- Peptidoglycan Metabolism: 4, 3
- TETRAHYDROBIOPTERIN METABOLISM: 4, 2
- Membrane Lipid Metabolism: 3, 4
- Nucleotide Metabolism: 3, 5
- Respiration: 3, 11
- Biotin metabolism: 3, 7
- Pyrimidine catabolism: 3, 3
- Galactose metabolism: 3, 3
- Methylglyoxal Metabolism: 3, 3
- Anaplerotic Reactions: 3, 3
- Valine, leucine and isoleucine degradation: 3, 1
- Lysine metabolism: 2, 4
- Aminosugars metabolism: 2, 3
- Phenylalanine, tyrosine and tryptophan biosynthesis: 2, 3
- ATP-driven transport: 2, 3
- Nitrogen metabolism: 2, 2
- Pyrimidine metabolism: 2, 2
- Folate biosynthesis: 2, 2
- Riboflavin metabolism: 2, 2
- Inositol Metabolism: 2, 2
- Heme synthesis: 2, 2
- Starch and sucrose metabolism: 2, 1
- Purine synthesis: 2, 3
- Glutamate metabolism: 2, 2
- Glyoxylate Metabolism: 2, 2
- Phenylalanine metabolism: 2, 6
- Vitamin B12 metabolism: 2, 1
- Gluconeogenesis: 2, 1
- Vitamin B6 metabolism: 2, 2
- Sulfur metabolism: 2, 2
- Thiamine metabolism: 2, 2
- Aminobenzoate degradation: 1, 1
- Energy Production and Conversion: 1, 8
- Amino Acid Metabolism: 1, 8
- Pyruvate Met: 1, 1
- Other Amino Acid Metabolism: 1, 1
- Redox Metabolism: 1, 2
- Glyoxylate and dicarboxylate metabolism: 1, 1
- Glycerolipid metabolism: 1, 1
- Vitamins and Cofactor Biosynthesis: 1, 1
- Tetrahydrobiopterin: 1, 1
- Fatty Acid Degradation: 1, 3
- Methane metabolism: 1, 4
- Porphyrin and chlorophyll metabolism: 1, 1
- Cholesterol metabolism: 1, 1
- N-Glycan biosynthesis: 1, 1
- One carbon pool by folate: 1, 1
- Peptidoglycan biosynthesis: 1, 1
- Alternate Carbon and Nitrogen source, Dipeptide Metabolism: 1, 5
- Teichoic acid biosynthesis: 1, 1
- Amino acids and related molecules: 1, 1
- Energy Metabolism: 1, 2
- Squalene and cholesterol synthesis: 1, 1
- Nucleotides and nucleic acids: 1, 1
- Nicotinate and nicotinamide metabolism: 1, 1
- Purine metabolism: 1, 1
- Vitamin B2 metabolism: 1, 3
- Nitrate Reduction Pathway: 1, 1
- CoA Biosynthesis: 1, 1
- Putative Transporters: 1, 1
- Raffinose Metabolism: 1, 1
- VITAMIN A METABOLISM: 1, 1
- LIPOATE METABOLISM: 1, 1
- Carbon fixation in photosynthetic organisms: 1, 1
- PEP-dependent transporter: 1, 3
- Selenoamino acid metabolism: 1, 1
- ROS Detoxification: 1, 2
- Cofactor and Prosthetic Group Metabolism: 1, 1
- Aminosugar metabolism: 1, 1
- Ubiquinone Biosynthesis: 1, 1
- CoA Catabolism: 1, 1
- Bile acid synthesis: 1, 1

Biomass reaction biomass0: 0.0030965 10-Formyltetrahydrofolate + 0.0030965 2-Demethylmenaquinone 8 + 0.0030965 5-Methyltetrahydrofolate + 0.0030965 acyl carrier protein + 0.025011 Peptidoglycan polymer (n subunits) + 0.0030965 Adenosylcobalamin + 0.42793 L-alanine + 0.0030965 S-Adenosyl-L-methionine + 0.2467 L-argininium(1+) + 0.20083 L-asparagine + 0.20083 L-aspartate(1-) + 40.1102 ATP + 0.0030965 calcium(2+) + 0.0030965 Chloride + 0.010648 cardiolipin (tetraoctadecanoyl, n-C18:0) + 0.010648 cardiolipin (14-methyl-hexadecanoyl, anteiso-C17) + 0.010648 cardiolipin (15-methyl-hexadecanoyl, iso-C17) + 0.0030965 Coenzyme A + 0.0030965 Co2+ + 0.025011 core oligosaccharide lipid A + 0.084104 CTP + 0.0030965 Cu2+ + 0.076146 L-cysteine + 0.018511 dATP + 0.013532 dCTP + 0.013532 dGTP + DNA replication + 0.018511 dTTP + 0.0030965 Flavin adenine dinucleotide oxidized + 0.0030965 Fe2+ + 0.0030965 Fe3+ + 0.21909 L-glutamine + 0.21909 L-glutamate(1-) + 0.50987 Glycine + 0.0030965 Reduced glutathione + 0.13541 GTP + 35.5403 Water + 0.079264 L-histidine + 0.2418 L-isoleucine + 0.0030965 potassium + 0.37539 L-leucine + 0.28544 L-lysinium(1+) + 0.1278 L-methionine + 0.0030965 magnesium + 0.0030965 Mn2+ + 0.0030965 Menaquinone 8 + 0.0030965 Nicotinamide adenine dinucleotide + 0.0030965 Nicotinamide adenine dinucleotide phosphate + 0.010648 phosphatidylethanolamine (dioctadecanoyl, n-C18:0) + 0.010648 Phosphatidylethanolamine (14-methyl-hexadecanoyl, anteiso-C17) + 0.010648 Phosphatidylethanolamine (15-methyl-hexadecanoyl, iso-C17) + 0.010648 Phosphatidylglycerol (dioctadecanoyl, n-C18:0) + 0.010648 Phosphatidylglycerol (14-methyl-hexadecanoyl, anteiso-C17) + 0.010648 Phosphatidylglycerol (15-methyl-hexadecanoyl, iso-C17) + 0.15452 L-phenylalanine + 0.0030965 Protoheme + 0.18435 L-proline + Protein biosynthesis + 0.0030965 Putrescine + 0.0030965 Pyridoxal 5'-phosphate + 0.0030965 Ubiquinone-8 + 0.0030965 Riboflavin + RNA transcription + 0.17946 L-serine + 0.0030965 Siroheme + 0.0030965 sulfate + 0.0030965 Spermidine + 0.0030965 5,6,7,8-Tetrahydrofolate + 0.0030965 Thiamine diphosphate + 0.21107 L-threonine + 0.047202 L-tryptophan + 0.12068 L-tyrosine + 0.025011 Undecaprenyl diphosphate + 0.090832 UTP + 0.35223 L-valine + 0.0030965 Zinc => 0.025011 Peptidoglycan polymer (n-1 subunits) + 40 ADP + 0.0030965 apoprotein + Produced biomass + 0.0030965 Cobinamide + 0.0030965 5,6-Dimethylbenzimidazole + 40 proton + 39.9969 hydrogenphosphate + 0.48461 Diphosphate